AGORA2 Clostridioides difficile QCD 37x79: Transport, extracellular (part 2 of 2)
Organism: Clostridioides difficile QCD 37x79
179 reactions and 209 genes.

86. L-histidine reversible transport via proton symport (HISt2r)
   H+ [extracellular space] + L-histidine [extracellular space] <-> H+ [cytosol] + L-histidine [cytosol]

87. hydroxyphenylacetate transport in via proton symporter (HPACt2r)
   4-hydroxyphenylacetate [extracellular space] + H+ [extracellular space] <-> 4-hydroxyphenylacetate [cytosol] + H+ [cytosol]

88. Hypoxanthine Transport (HYXNt)
   Hypoxanthine [extracellular space] <-> Hypoxanthine [cytosol]
   Genes: AEC_RS0212115 or AEC_RS0215130

89. L-isoleucine reversible transport via proton symport (ILEt2r)
   H+ [extracellular space] + L-isoleucine [extracellular space] <-> H+ [cytosol] + L-isoleucine [cytosol]
   Genes: AEC_RS0207585 or AEC_RS0215120 or AEC_RS0207580 or AEC_RS0205790

90. Transport of L-Isoleucine  via Sodium Symport (ILEt4)
   L-isoleucine [extracellular space] + Sodium [extracellular space] -> L-isoleucine [cytosol] + Sodium [cytosol]
   Genes: 479834.4.2235_27.peg

91. Indole-3-propionate transport via proton symport reversible (IND3PPAt2r)
   H+ [extracellular space] + Indole-3-propionate [extracellular space] <-> H+ [cytosol] + Indole-3-propionate [cytosol]

92. isethionate transport via ABC system (ISETACabc)
   ATP [cytosol] + H2O [cytosol] + Isethionic acid [extracellular space] -> ADP [cytosol] + H+ [cytosol] + Isethionic acid [cytosol] + phosphate [cytosol]
   Genes: (AEC_RS0206290 or AEC_RS0216325 or AEC_RS0208770) and (AEC_RS0208775 or AEC_RS0213380 or AEC_RS0216320) and (AEC_RS0208765 or AEC_RS0216330)

93. Isobutyrate transport via proton symport (ISOBUTt2r)
   H+ [extracellular space] + Isobutyrate, 2-Methylpropanoate [extracellular space] <-> H+ [cytosol] + Isobutyrate, 2-Methylpropanoate [cytosol]

94. Isocaproate transport via proton symport (ISOCAPRt2r)
   H+ [extracellular space] + Isocaproate [extracellular space] <-> H+ [cytosol] + Isocaproate [cytosol]

95. Isovalerate transport via proton symport (ISOVALt2r)
   H+ [extracellular space] + Isovalerate, 3-Methylbutanoate [extracellular space] <-> H+ [cytosol] + Isovalerate, 3-Methylbutanoate [cytosol]

96. Lactose transport via proton symport (LCTSt)
   H+ [extracellular space] + Lactose [extracellular space] <-> H+ [cytosol] + Lactose [cytosol]
   Genes: AEC_RS0212630

97. L-cysteate transport via ABC system (LCYSTabc)
   L-cysteate(1-) [extracellular space] + ATP [cytosol] + H2O [cytosol] -> L-cysteate(1-) [cytosol] + ADP [cytosol] + H+ [cytosol] + phosphate [cytosol]
   Genes: (AEC_RS0208775 or AEC_RS0213380 or AEC_RS0216320) and (AEC_RS0216325 or AEC_RS0206290 or AEC_RS0208770) and (AEC_RS0216330 or AEC_RS0208765)

98. L-leucine reversible transport via proton symport (LEUt2r)
   H+ [extracellular space] + L-leucine [extracellular space] <-> H+ [cytosol] + L-leucine [cytosol]
   Genes: AEC_RS0207585 or AEC_RS0215120 or AEC_RS0207580 or AEC_RS0205790

99. Transport of L-Leucine via Sodium Symport (LEUt4)
   L-leucine [extracellular space] + Sodium [extracellular space] -> L-leucine [cytosol] + Sodium [cytosol]
   Genes: 479834.4.2235_27.peg

100. L-lysine reversible transport via proton symport (LYSt2r)
   H+ [extracellular space] + L-lysine [extracellular space] <-> H+ [cytosol] + L-lysine [cytosol]

101. L-Lactate Reversible Transport via Proton Symport (L_LACt2r)
   H+ [extracellular space] + L-lactate [extracellular space] <-> H+ [cytosol] + L-lactate [cytosol]

102. maltohexaose transport via ABC system (MALTHXabc)
   ATP [cytosol] + H2O [cytosol] + Maltohexaose [extracellular space] -> ADP [cytosol] + H+ [cytosol] + Maltohexaose [cytosol] + phosphate [cytosol]
   Genes: AEC_RS0218875

103. Maltotriose transport via ABC system (MALTTRabc), EC 3.6.3
   ATP [cytosol] + H2O [cytosol] + maltotriose [extracellular space] -> ADP [cytosol] + H+ [cytosol] + maltotriose [cytosol] + phosphate [cytosol]
   Genes: unknown gene and AEC_RS0218875 and unknown genes

104. maltose transport via ABC system (MALTabc), EC 3.6.3.19
   ATP [cytosol] + H2O [cytosol] + Maltose [extracellular space] -> ADP [cytosol] + H+ [cytosol] + Maltose [cytosol] + phosphate [cytosol]
   Genes: AEC_RS0218875 or (AEC_RS0213885 or AEC_RS0218875)

105. maltose transport via PEP:Pyr PTS (MALTpts)
   Maltose [extracellular space] + Phosphoenolpyruvate [cytosol] -> Maltose 6-phosphate [cytosol] + Pyruvate [cytosol]
   Genes: unknown gene and AEC_RS0215395 and (AEC_RS0207970 or AEC_RS0216530 or AEC_RS0214160) and (AEC_RS0207970 or AEC_RS0216530 or AEC_RS0214160)

106. D-mannose transport via PEP:Pyr PTS (MANpts)
   D-Mannose [extracellular space] + Phosphoenolpyruvate [cytosol] -> D-Mannose 6-phosphate [cytosol] + Pyruvate [cytosol]
   Genes: (AEC_RS0203225 or AEC_RS0206710 or AEC_RS0218045 or AEC_RS0204100) or ((AEC_RS0206705 or AEC_RS0203220 or AEC_RS0204095 or AEC_RS0218050) and (AEC_RS0203205 or AEC_RS0204090 or AEC_RS0206700 or AEC_RS0218060 or AEC_RS0203215) and unknown gene and AEC_RS0215395 and (AEC_RS0218055 or AEC_RS0204085 or AEC_RS0206690 or AEC_RS0203200))

107. L-methionyl-L-alanine transport via ABC system (METALAabc)
   ATP [cytosol] + H2O [cytosol] + L-methionyl-L-alanine [extracellular space] -> ADP [cytosol] + H+ [cytosol] + L-methionyl-L-alanine [cytosol] + phosphate [cytosol]
   Genes: (AEC_RS0214955 or AEC_RS0205930) or (AEC_RS0205915 or AEC_RS0214975) or (AEC_RS0214960 or AEC_RS0205925) or (AEC_RS0214965 or AEC_RS0205920)

108. D-methionine transport via ABC system (METDabc)
   ATP [cytosol] + H2O [cytosol] + D-Methionine [extracellular space] -> ADP [cytosol] + H+ [cytosol] + D-Methionine [cytosol] + phosphate [cytosol]
   Genes: (AEC_RS0208815 or AEC_RS0210025 or KNZ77_RS07295 [WP_003434107.1]) and unknown gene and AEC_RS0208810

109. L-methionine S-oxide transport via ABC system (METSOX1abc)
   ATP [cytosol] + H2O [cytosol] + L-Methionine Sulfoxide [extracellular space] -> ADP [cytosol] + H+ [cytosol] + L-Methionine Sulfoxide [cytosol] + phosphate [cytosol]
   Genes: AEC_RS0208810 and (KNZ77_RS07295 [WP_003434107.1] or AEC_RS0210025 or AEC_RS0208815) and unknown gene

110. L-methionine R-oxide transport via ABC system (METSOX2abc)
   ATP [cytosol] + H2O [cytosol] + L-methionine-R-sulfoxide [extracellular space] -> ADP [cytosol] + H+ [cytosol] + L-methionine-R-sulfoxide [cytosol] + phosphate [cytosol]
   Genes: (AEC_RS0210025 or AEC_RS0208815 or KNZ77_RS07295 [WP_003434107.1]) and unknown gene and AEC_RS0208810

111. L-methionine reversible transport via proton symport (METt2r)
   H+ [extracellular space] + L-methionine [extracellular space] <-> H+ [cytosol] + L-methionine [cytosol]

112. Menaquinone secretion (menaquinone 7) (MK7te)
   Menaquinone 7 [extracellular space] -> Menaquinone 7 [cytosol]

113. mannitol transport via PEP:Pyr PTS (MNLpts)
   D-Mannitol [extracellular space] + Phosphoenolpyruvate [cytosol] -> D-Mannitol 1-phosphate [cytosol] + Pyruvate [cytosol]
   Genes: AEC_RS0215395 and unknown gene and AEC_RS0213215 and (AEC_RS0213205 or AEC_RS0220170) and (AEC_RS0213210 or AEC_RS0213215)

114. manganese transport in via proton symport (MNt2)
   H+ [extracellular space] + Mn2+ [extracellular space] -> H+ [cytosol] + Mn2+ [cytosol]

115. molybdate transport via ABC system (MOBDabc), EC 3.6.3.29
   ATP [cytosol] + H2O [cytosol] + Molybdate [extracellular space] -> ADP [cytosol] + H+ [cytosol] + Molybdate [cytosol] + phosphate [cytosol]
   Genes: AEC_RS0205985

116. MOPS transport via ABC system (MOPSabc)
   ATP [cytosol] + H2O [cytosol] + 3-(n-Morpholino)Propanesulfonic Acid [extracellular space] -> ADP [cytosol] + H+ [cytosol] + 3-(n-Morpholino)Propanesulfonic Acid [cytosol] + phosphate [cytosol]
   Genes: (AEC_RS0208770 or AEC_RS0206290 or AEC_RS0216325) and (AEC_RS0208775 or AEC_RS0213380 or AEC_RS0216320) and (AEC_RS0208765 or AEC_RS0216330)

117. methanesulfonate transport via ABC system (periplasm) (MSO3abc)
   ATP [cytosol] + H2O [cytosol] + methanesulfonate [extracellular space] -> ADP [cytosol] + H+ [cytosol] + methanesulfonate [cytosol] + phosphate [cytosol]
   Genes: (AEC_RS0206290 or AEC_RS0216325 or AEC_RS0208770) and (AEC_RS0208775 or AEC_RS0213380 or AEC_RS0216320) and (AEC_RS0216330 or AEC_RS0208765)

118. Uptake of Nicotinic Acid (NACUP)
   Nicotinate [extracellular space] -> Nicotinate [cytosol]
   Genes: 479834.4.1688.peg

119. Sodium Proton Antiporter (H:Na Is 1:1) (NAt3_1)
   H+ [extracellular space] + Sodium [cytosol] <-> H+ [cytosol] + Sodium [extracellular space]
   Genes: (AEC_RS0212085 or AEC_RS0210035 or AEC_RS0214950) or ((nhaC [WP_003426252.1] or AEC_RS0203875 or WP_042520409.1) and (AEC_RS0214950 or AEC_RS0212085 or AEC_RS0210035))

120. Transport of Ammonium ion (NH4tb), EC 3.2.1.18
   Ammonium [extracellular space] <-> Ammonium [cytosol]

121. O2 transport in via diffusion (O2t5i)
   O2 [extracellular space] -> O2 [cytosol]

122. Octadecanoate transport via proton symport (OCDCAt2)
   H+ [extracellular space] + octadecanoate (n-C18:0) [extracellular space] -> H+ [cytosol] + octadecanoate (n-C18:0) [cytosol]

123. phenylacetate transport in via proton symporter (PACt2r)
   H+ [extracellular space] + phenylacetate [extracellular space] <-> H+ [cytosol] + phenylacetate [cytosol]

124. Lead (Pb+2) ABC transporter (PBt)
   ATP [cytosol] + H2O [cytosol] + Lead [cytosol] -> ADP [cytosol] + H+ [cytosol] + Lead [extracellular space] + phosphate [cytosol]
   Genes: AEC_RS0204515 or AEC_RS0209945 or AEC_RS0215825

125. p-cresol transport via proton symport (PCRESOLt2r)
   H+ [extracellular space] + p-Cresol [extracellular space] <-> H+ [cytosol] + p-Cresol [cytosol]

126. L-phenylalanine reversible transport via proton symport (PHEt2r)
   H+ [extracellular space] + L-phenylalanine [extracellular space] <-> H+ [cytosol] + L-phenylalanine [cytosol]

127. Phenylpyruvate transport in via proton symport reversible (PHPYRt2r)
   H+ [extracellular space] + keto-phenylpyruvate [extracellular space] <-> H+ [cytosol] + keto-phenylpyruvate [cytosol]

128. phosphate transport via ABC system (PIabc), EC 3.6.3.27
   ATP [cytosol] + H2O [cytosol] + phosphate [extracellular space] -> ADP [cytosol] + H+ [cytosol] + 2 phosphate [cytosol]
   Genes: AEC_RS0217965 and AEC_RS0217955 and AEC_RS0217960 and AEC_RS0218005

129. PIt7ir
   3 Sodium [extracellular space] + phosphate [extracellular space] -> 3 Sodium [cytosol] + phosphate [cytosol]
   Genes: AEC_RS0218095 or AEC_RS0210415

130. Pantothenate transport via ECF transporter (PNTOabc)
   ATP [cytosol] + H2O [cytosol] + (R)-Pantothenate [extracellular space] -> ADP [cytosol] + H+ [cytosol] + phosphate [cytosol] + (R)-Pantothenate [cytosol]

131. Propionate transport via proton symport reversible (PPAt2r)
   H+ [cytosol] + Propionate [cytosol] <-> H+ [extracellular space] + Propionate [extracellular space]

132. 3-phenylpropionate transport via proton symport, reversible (PPPNt2r)
   H+ [extracellular space] + Phenylpropanoate [extracellular space] <-> H+ [cytosol] + Phenylpropanoate [cytosol]

133. L-proline transport via ABC system (PROabc)
   ATP [cytosol] + H2O [cytosol] + L-proline [extracellular space] -> ADP [cytosol] + H+ [cytosol] + phosphate [cytosol] + L-proline [cytosol]
   Genes: AEC_RS0217705 or AEC_RS0206175

134. L-Proline Reversible Transport via Proton Symport (PROt2r)
   H+ [extracellular space] + L-proline [extracellular space] <-> H+ [cytosol] + L-proline [cytosol]

135. Putrescine-ABC transport (PTRCabc), EC 3.6.3.31
   ATP [cytosol] + H2O [cytosol] + Putrescine [extracellular space] -> ADP [cytosol] + H+ [cytosol] + phosphate [cytosol] + Putrescine [cytosol]
   Genes: unknown gene and AEC_RS0206440 and AEC_RS0206430 and (AEC_RS0206425 or AEC_RS0217150) and unknown genes and AEC_RS0206435

136. Pyridoxamine transport via ECF transporter (PYDAMabc)
   ATP [cytosol] + H2O [cytosol] + Pyridoxamine [extracellular space] -> ADP [cytosol] + H+ [cytosol] + phosphate [cytosol] + Pyridoxamine [cytosol]

137. Pyridoxine transport via ECF transporter (PYDXNabc)
   ATP [cytosol] + H2O [cytosol] + Pyridoxine [extracellular space] -> ADP [cytosol] + H+ [cytosol] + phosphate [cytosol] + Pyridoxine [cytosol]
   Genes: 479834.4.2060_18.peg or 479834.4.3571_18.peg

138. riboflavin transport in via proton symport reversible (RIBFLVt2r)
   H+ [extracellular space] + Riboflavin [extracellular space] <-> H+ [cytosol] + Riboflavin [cytosol]
   Genes: AEC_RS0202485

139. salicin transport via PEP:Pyr PTS (SALCpts)
   Phosphoenolpyruvate [cytosol] + Salicin [extracellular space] -> Pyruvate [cytosol] + Salicin 6-phosphate [cytosol]
   Genes: AEC_RS0215395 and unknown gene and (AEC_RS0205725 or AEC_RS0216890 or AEC_RS0217090 or AEC_RS0217000) and (AEC_RS0205725 or AEC_RS0216890 or AEC_RS0217090 or AEC_RS0217000) and (AEC_RS0205725 or AEC_RS0217000 or AEC_RS0217090 or AEC_RS0216890)

140. D sorbitol transport via PEPPyr PTS (SBTpts)
   Phosphoenolpyruvate [cytosol] + D-glucitol [extracellular space] -> Pyruvate [cytosol] + D-Sorbitol 6-phosphate [cytosol]
   Genes: AEC_RS0215395 and unknown gene and (AEC_RS0205470 or AEC_RS0213660) and (AEC_RS0213680 or AEC_RS0205460) and AEC_RS0213675

141. D sorbitol transport in via proton symport (SBTt6)
   H+ [extracellular space] + D-glucitol [extracellular space] <-> H+ [cytosol] + D-glucitol [cytosol]

142. L-serine reversible transport via proton symport (SERt2r)
   H+ [extracellular space] + L-serine [extracellular space] <-> H+ [cytosol] + L-serine [cytosol]

143. spermidine transport via ABC system (SPMDabc), EC 3.6.3.31
   ATP [cytosol] + H2O [cytosol] + Spermidine [extracellular space] -> ADP [cytosol] + H+ [cytosol] + phosphate [cytosol] + Spermidine [cytosol]
   Genes: AEC_RS0206435 and unknown genes and AEC_RS0206440 and AEC_RS0206430 and (AEC_RS0217150 or AEC_RS0206425) and unknown gene

144. stachyose transport via ABC system (import) (STYSabc)
   ATP [cytosol] + H2O [cytosol] + Stachyose [extracellular space] -> ADP [cytosol] + H+ [cytosol] + phosphate [cytosol] + Stachyose [cytosol]

145. succinate transport via proton symport (SUCCt2r)
   H+ [extracellular space] + Succinate [extracellular space] <-> H+ [cytosol] + Succinate [cytosol]

146. sucrose transport via PEP:Pyr PTS (SUCpts), EC 2.7.1.69
   Phosphoenolpyruvate [cytosol] + Sucrose [extracellular space] -> Pyruvate [cytosol] + Sucrose 6-phosphate [cytosol]
   Genes: AEC_RS0203970 and AEC_RS0203970 and AEC_RS0215395 and unknown gene

147. sulfoacetate transport via ABC system (SULFACabc)
   ATP [cytosol] + H2O [cytosol] + sulfoacetate [extracellular space] -> ADP [cytosol] + H+ [cytosol] + phosphate [cytosol] + sulfoacetate [cytosol]
   Genes: (AEC_RS0216330 or AEC_RS0208765) and (AEC_RS0216325 or AEC_RS0206290 or AEC_RS0208770) and (AEC_RS0216320 or AEC_RS0213380 or AEC_RS0208775)

148. sulfate transport via ABC system (SULabc), EC 3.6.3.25
   ATP [cytosol] + H2O [cytosol] + sulfate [extracellular space] -> ADP [cytosol] + H+ [cytosol] + phosphate [cytosol] + sulfate [cytosol]
   Genes: unknown genes and AEC_RS0213100 and unknown gene

149. taurine transport via ABC system (TAURabc), EC 3.6.3.36
   ATP [cytosol] + H2O [cytosol] + Taurine [extracellular space] -> ADP [cytosol] + H+ [cytosol] + phosphate [cytosol] + Taurine [cytosol]
   Genes: (AEC_RS0216330 or AEC_RS0208765) and (AEC_RS0208770 or AEC_RS0216325 or AEC_RS0206290) and (AEC_RS0208775 or AEC_RS0216320 or AEC_RS0213380)

150. thiamine transport via ABC system (THMabc)
   ATP [cytosol] + H2O [cytosol] + Thiamin [extracellular space] -> ADP [cytosol] + H+ [cytosol] + phosphate [cytosol] + Thiamin [cytosol]
   Genes: 479834.4.1331_24.peg or 479834.4.1358_25.peg or 479834.4.1410_25.peg or 479834.4.1411_43.peg or 479834.4.1412_44.peg

151. Thiamine Transport in via Proton Antiport (THMt3)
   H+ [cytosol] + Thiamin [extracellular space] <-> H+ [extracellular space] + Thiamin [cytosol]
   Genes: AEC_RS0210355

152. L-threonine reversible transport via proton symport (THRt2r)
   H+ [extracellular space] + L-threonine [extracellular space] <-> H+ [cytosol] + L-threonine [cytosol]

153. Trimethylamine transport via proton symport, reversible (TMAt2r)
   H+ [extracellular space] + trimethylamine [extracellular space] <-> H+ [cytosol] + trimethylamine [cytosol]

154. trehalose transport via PEP:Pyr PTS (TREpts), EC 2.7.1.69
   Phosphoenolpyruvate [cytosol] + Trehalose [extracellular space] -> Pyruvate [cytosol] + alpha,alpha-Trehalose 6-phosphate [cytosol]
   Genes: AEC_RS0217100 and AEC_RS0217100 and AEC_RS0215395 and unknown gene

155. L-tryptophan reversible transport via proton symport (TRPt2r)
   H+ [extracellular space] + L-tryptophan [extracellular space] <-> H+ [cytosol] + L-tryptophan [cytosol]

156. L-tyrosine reversible transport via proton symport (TYRt2r)
   H+ [extracellular space] + L-tyrosine [extracellular space] <-> H+ [cytosol] + L-tyrosine [cytosol]

157. uracil transport in via proton symport (URAt2)
   H+ [extracellular space] + uracil [extracellular space] -> H+ [cytosol] + uracil [cytosol]
   Genes: AEC_RS0210355 or (WP_009891593.1 or AEC_RS0214580)

158. L-valine reversible transport via proton symport (VALt2r)
   H+ [extracellular space] + L-valine [extracellular space] <-> H+ [cytosol] + L-valine [cytosol]
   Genes: AEC_RS0207585 or AEC_RS0215120 or AEC_RS0207580 or AEC_RS0205790

159. L-Valine Transport in via Sodium Symport (VALt4)
   Sodium [extracellular space] + L-valine [extracellular space] -> Sodium [cytosol] + L-valine [cytosol]
   Genes: 479834.4.2235_27.peg

160. xanthine transport in via proton symport (XANt2)
   H+ [extracellular space] + Xanthine [extracellular space] -> H+ [cytosol] + Xanthine [cytosol]
   Genes: 479834.4.1504.peg or 479834.4.1520.peg or 479834.4.1521.peg

161. D-Xylose Reversible Transport (XYLt)
   aldehydo-D-xylose [extracellular space] <-> aldehydo-D-xylose [cytosol]
   Genes: AEC_RS0201865

162. Major Facilitator (Mfs) Tcdb:2.A.18.6.3 (r1144)
   L-glutamate [extracellular space] + Sodium [extracellular space] -> L-glutamate [cytosol] + Sodium [cytosol]
   Genes: AEC_RS0215075 or (AEC_RS0212475 or AEC_RS0214300) or AEC_RS0210495

163. Major Facilitator(MFS) TCDB:2.A.1.14.6 (r2137)
   Chloride [extracellular space] <-> Chloride [cytosol]
   Genes: AEC_RS0204855

164. 7-Aminoclonazepam transport, reversible, hypothetical reaction (t7ACZP)
   7-Aminoclonazepam [extracellular space] <-> 7-Aminoclonazepam [cytosol]

165. 7-Amino Nitrozepam transport, reversible, hypothetical reaction (tANZP)
   7-Amino Nitrozepam [extracellular space] <-> 7-Amino Nitrozepam [cytosol]

166. Chloramphenicol transport, reversible, hypothetical reaction (tCAP)
   Chloramphenicol [extracellular space] <-> Chloramphenicol [cytosol]

167. Clonazepam transport, reversible, hypothetical reaction (tCZP)
   Clonazepam [extracellular space] <-> Clonazepam [cytosol]

168. Nitrosochloramphenicol transport, reversible, hypothetical reaction (tNCAP)
   Nitrosochloramphenicol [extracellular space] <-> Nitrosochloramphenicol [cytosol]

169. Nitrazepam transport, reversible, hypothetical reaction (tNZP)
   Nitrazepam, Benzalin, Neozepam [extracellular space] <-> Nitrazepam, Benzalin, Neozepam [cytosol]

170. Copper transport via ABC system (Cuabc), EC 3.6.3.4
   ATP [cytosol] + Cu2+ [extracellular space] + H2O [cytosol] -> ADP [cytosol] + Cu2+ [cytosol] + H+ [cytosol] + phosphate [cytosol]
   Genes: WP_009890244.1 or AEC_RS0215825 or AEC_RS0209945 or AEC_RS0204515

171. Copper export via ATPase (Cut1), EC 3.6.3, 3.6.3.4
   ATP [cytosol] + Cu2+ [cytosol] + H2O [cytosol] -> ADP [cytosol] + Cu2+ [extracellular space] + H+ [cytosol] + phosphate [cytosol]
   Genes: AEC_RS0209945 or WP_009890244.1 or AEC_RS0215825 or AEC_RS0204515

172. H+/K+ Gastric/Non-Gastric P-ATPase And ABC ATPase (HKt), EC 3.6.3.10, 3.6.3.12
   ATP [cytosol] + H2O [cytosol] + potassium [extracellular space] -> ADP [cytosol] + H+ [extracellular space] + potassium [cytosol] + phosphate [cytosol]
   Genes: AEC_RS0209710 or AEC_RS0209705 or AEC_RS0209715

173. potassium transport via uniport reversible (facilitated diffusion) (Kt1r)
   potassium [extracellular space] <-> potassium [cytosol]

174. potassium proton antiporter irreversible (Kt3)
   H+ [extracellular space] + potassium [cytosol] -> H+ [cytosol] + potassium [extracellular space]
   Genes: AEC_RS0205100 or AEC_RS0205105

175. Zinc transport out via antiport (ZN2t4)
   H+ [extracellular space] + potassium [extracellular space] + Zinc [cytosol] <-> H+ [cytosol] + potassium [cytosol] + Zinc [extracellular space]

176. magnesium transport via ABC system (MG2abc), EC 3.6.3.2
   ATP [cytosol] + H2O [cytosol] + magnesium [extracellular space] -> ADP [cytosol] + H+ [cytosol] + magnesium [cytosol] + phosphate [cytosol]

177. magnesium transport in/out via permease (no H+) (MGt5)
   magnesium [cytosol] <-> magnesium [extracellular space]
   Genes: (mgtE [WP_003432938.1] or KNZ77_RS10340 [WP_003430615.1] or KNZ77_RS06970 [WP_003429376.1]) or AEC_RS0210940

178. D-ribose transport out via ABC system (RIBABCte)
   ATP [cytosol] + H2O [cytosol] + D-ribose [cytosol] -> ADP [cytosol] + H+ [cytosol] + phosphate [cytosol] + D-ribose [extracellular space]
   Genes: unknown gene and (AEC_RS0209685 or AEC_RS0203300) and (AEC_RS0203290 or AEC_RS0209690) and (AEC_RS0203295 or AEC_RS0209680)

179. D-ribose transport via ABC system (RIBabc), EC 3.6.3.17
   ATP [cytosol] + H2O [cytosol] + D-ribose [extracellular space] -> ADP [cytosol] + H+ [cytosol] + phosphate [cytosol] + D-ribose [cytosol]
   Genes: unknown gene and (AEC_RS0203300 or AEC_RS0209685) and (AEC_RS0209680 or AEC_RS0203295) and (AEC_RS0203290 or AEC_RS0209690)